# Isoleucine Biosynthesis (SMP0396354)

Organism: Escherichia coli DORA_B_14
Category: Metabolite Pathway / Metabolic
Propagated by homology from SMP0000838

## Summary
Isoleucine biosynthesis begins with L-threonine from the threonine biosynthesis pathway. L-threonine interacts with threonine dehydratase biosynthetic releasing water, a hydrogen ion and (2Z)-2-aminobut-2-enoate. The latter is isomerized into a 2-iminobutanoate which interacts with water and a hydrogen ion spontaneously, resulting in the release of ammonium and 2-ketobutyric acid. 2-ketobutyric acid reacts with pyruvic acid and hydrogen ions through an acetohydroxybutanoate synthase / acetolactate synthase 2 resulting in carbon dioxide and (S)-2-Aceto-2-hydroxybutanoic acid. (S)-2-Aceto-2-hydroxybutanoic acid is reduced by an NADPH driven acetohydroxy acid isomeroreductase releasing NADP and acetohydroxy acid isomeroreductase. The latter compound is dehydrated by a dihydroxy acid dehydratase resulting in 3-methyl-2-oxovaleric acid. This compound reacts in a reversible reaction with L-glutamic acid through a Branched-chain-amino-acid aminotransferase resulting in oxoglutaric acid and L-isoleucine. L-isoleucine can also be transported into the cytoplasm through two different methods: a branched chain amino acid ABC transporter or a branched chain amino acid transporter BrnQy.

## References
PMID 2195019, PMID 8041620, PMID 9278503, PMID 3009409, PMID 3891753, PMID 4077929